# Biosynthesis of various plant secondary metabolites - Enterobacter sp. YSU
KEGG pathway enty00999
Organism: Enterobacter sp. YSU (Prokaryotes > Bacteria > Enterobacteria > Enterobacter)
The steps and any description are KEGG's general ones. This genome's genes are matched to them by orthology.
Only part of this genome's gene assignments is listed here.
Class: Metabolism > Biosynthesis of other secondary metabolites

## Reactions
  L-Methionine => S-Adenosyl-L-methionine. Orthophosphate + Diphosphate + S-Adenosyl-L-methionine <=> ATP + L-Methionine + H2O (R00177, EC 2.5.1.6). Catalysed by S-adenosylmethionine synthetase: metK (H2Z33_12665).
  cis-beta-D-Glucosyl-2-hydroxycinnamate => cis-2-Hydroxycinnamate. cis-beta-D-Glucosyl-2-hydroxycinnamate + H2O <=> cis-2-Hydroxycinnamate + D-Glucose (R04998, EC 3.2.1.21). Catalysed by beta-glucosidase: bglX (H2Z33_16280).
  3-Dehydroshikimate => 3,5-Dehydroshikimate. 3-Dehydroshikimate + NADP+ <=> 3,5-Dehydroshikimate + NADPH + H+ (R12885, EC 1.1.1.25). Catalysed by shikimate dehydrogenase: aroE (H2Z33_10510).
